One subsystem of rsol (cdanielmachado/carveme), a genome-scale metabolic model of an organism or community that the file does not name: 169 reactions and 22 genes (part 1 of 2).
The model file names no subsystems; reactions are grouped by the subsystem or pathway that their identifiers have in BiGG, VMH, KEGG or MetaCyc, so a group may be only a fragment of its pathway.

- Dodecanoyl-ACP (n-C12:0ACP) + H+ + Phosphate → Acyl carrier protein + Dodecanoly-phosphate (n-C12:0) in the cytosol. Acyl-(acyl carrier protein):phosphate acyltransferase (C12:0), encoded by WP_011001001.1 or (WP_003268817.1 and WP_011001001.1).
- Dodecanoly-phosphate (n-C12:0) + Glycerol 3-phosphate → 1-dodecanoyl-sn-glycerol 3-phosphate + H+ + Phosphate in the cytosol. Acyl-phosphate:glycerol-3-phosphate acyltransferase (C12:0), encoded by WP_011002461.1.
- 1-dodecanoyl-sn-glycerol 3-phosphate + Dodecanoyl-ACP (n-C12:0ACP) → Acyl carrier protein + 1,2-didodecanoyl-sn-glycerol 3-phosphate in the cytosol. 1-tetradecanoyl-sn-glycerol 3-phosphate O-acyltransferase (n-C12:0) (EC 2.3.1.51), encoded by WP_011000481.1 or WP_011000635.1 or WP_086004997.1.
- CTP + H+ + 1,2-didodecanoyl-sn-glycerol 3-phosphate → CDP-1,2-didodecanoylglycerol + Diphosphate in the cytosol. CDP-diacylglycerol synthetase (n-C12:0) (EC 2.7.7.41), encoded by WP_011001358.1.
- CDP-1,2-didodecanoylglycerol + Glycerol 3-phosphate → CMP + H+ + Phosphatidylglycerophosphate (didodecanoyl, n-C12:0) in the cytosol. Phosphatidylglycerol synthase (n-C12:0) (EC 2.7.8.5), encoded by WP_011001022.1.
- H2O + Phosphatidylglycerophosphate (didodecanoyl, n-C12:0) → Phosphatidylglycerol (didodecanoyl, n-C12:0) + Phosphate in the cytosol. Phosphatidylglycerol phosphate phosphatase (n-C14:0) (EC 3.1.3.27), encoded by WP_016723757.1.
- CDP-1,2-didodecanoylglycerol + L-Serine → CMP + H+ + Phosphatidylserine (didodecanoyl, n-C12:0) in the cytosol. Phosphatidylserine syntase (n-C12:0) (EC 2.7.8.8), encoded by WP_011002005.1.
- H+ + Phosphatidylserine (didodecanoyl, n-C12:0) → CO2 + Phosphatidylethanolamine (didodecanoyl, n-C12:0) in the cytosol. Phosphatidylserine decarboxylase (n-C12:0) (EC 4.1.1.65), encoded by WP_011002006.1.
- H2O + 1,2-didodecanoyl-sn-glycerol 3-phosphate → 1,2-Diacyl-sn-glycerol (didodecanoyl, n-C12:0) + Phosphate in the cytosol. Phosphatidate phosphatase (n-C12:0), no gene assigned.
- 1,2-Diacyl-sn-glycerol (didodecanoyl, n-C12:0) + ATP → ADP + H+ + 1,2-didodecanoyl-sn-glycerol 3-phosphate in the cytosol. Diacylglycerol kinase (n-C12:0), encoded by WP_016727051.1.
- Dodecanoly-phosphate (n-C12:0) + H2O → Dodecanoate (n-C12:0) + 2 H+ + Phosphate in the cytosol. Acylphosphatase (C12:0), encoded by WP_011003251.1.
- 2-Acyl-sn-glycero-3-phosphoethanolamine (n-C12:0) + ATP + Dodecanoate (n-C12:0) → AMP + Phosphatidylethanolamine (didodecanoyl, n-C12:0) + Diphosphate in the cytosol. 2-acyl-glycerophospho-ethanolamine acyltransferase (n-C12:0), encoded by WP_011001508.1.
- 2-Acyl-sn-glycero-3-phosphoglycerol (n-C12:0) + ATP + Dodecanoate (n-C12:0) → AMP + Phosphatidylglycerol (didodecanoyl, n-C12:0) + Diphosphate in the cytosol. 2-acyl-glycerophospho-glycerol acyltransferase (n-C12:0), encoded by WP_011001508.1.
- H+ + Myristoyl-ACP (n-C14:0ACP) + Phosphate → Acyl carrier protein + Tetradecanoyl-phosphate (n-C14:0) in the cytosol. Acyl-(acyl carrier protein):phosphate acyltransferase (C14:0), encoded by WP_011001001.1 or (WP_003268817.1 and WP_011001001.1).
- Glycerol 3-phosphate + Tetradecanoyl-phosphate (n-C14:0) → 1-tetradecanoyl-sn-glycerol 3-phosphate + H+ + Phosphate in the cytosol. Acyl-phosphate:glycerol-3-phosphate acyltransferase (C14:0), encoded by WP_011002461.1.
- 1-tetradecanoyl-sn-glycerol 3-phosphate + Myristoyl-ACP (n-C14:0ACP) → Acyl carrier protein + 1,2-ditetradecanoyl-sn-glycerol 3-phosphate in the cytosol. 1-tetradecanoyl-sn-glycerol 3-phosphate O-acyltransferase (n-C14:0) (EC 2.3.1.51), encoded by WP_011000481.1 or WP_011000635.1 or WP_086004997.1.
- CTP + H+ + 1,2-ditetradecanoyl-sn-glycerol 3-phosphate → CDP-1,2-ditetradecanoylglycerol + Diphosphate in the cytosol. CDP-diacylglycerol synthetase (n-C14:0) (EC 2.7.7.41), encoded by WP_011001358.1.
- CDP-1,2-ditetradecanoylglycerol + Glycerol 3-phosphate → CMP + H+ + Phosphatidylglycerophosphate (ditetradecanoyl, n-C14:0) in the cytosol. Phosphatidylglycerol synthase (n-C14:0), encoded by WP_011001022.1.
- H2O + Phosphatidylglycerophosphate (ditetradecanoyl, n-C14:0) → Phosphatidylglycerol (ditetradecanoyl, n-C14:0) + Phosphate in the cytosol. Phosphatidylglycerol phosphate phosphatase (n-C14:0), encoded by WP_016723757.1.
- CDP-1,2-ditetradecanoylglycerol + L-Serine → CMP + H+ + Phosphatidylserine (ditetradecanoyl, n-C14:0) in the cytosol. Phosphatidylserine syntase (n-C14:0), encoded by WP_011002005.1.
- H+ + Phosphatidylserine (ditetradecanoyl, n-C14:0) → CO2 + Phosphatidylethanolamine (ditetradecanoyl, n-C14:0) in the cytosol. Phosphatidylserine decarboxylase (n-C14:0), encoded by WP_011002006.1.
- H2O + 1,2-ditetradecanoyl-sn-glycerol 3-phosphate → 1,2-Diacyl-sn-glycerol (ditetradecanoyl, n-C14:0) + Phosphate in the cytosol. Phosphatidate phosphatase (n-C14:0), no gene assigned.
- 1,2-Diacyl-sn-glycerol (ditetradecanoyl, n-C14:0) + ATP → ADP + H+ + 1,2-ditetradecanoyl-sn-glycerol 3-phosphate in the cytosol. Diacylglycerol kinase (n-C14:0), encoded by WP_016727051.1.
- H2O + Tetradecanoyl-phosphate (n-C14:0) → 2 H+ + Phosphate + Tetradecanoate (n-C14:0) in the cytosol. Acylphosphatase (C14:0), encoded by WP_011003251.1.
- 2-Acyl-sn-glycero-3-phosphoethanolamine (n-C14:0) + ATP + Tetradecanoate (n-C14:0) → AMP + Phosphatidylethanolamine (ditetradecanoyl, n-C14:0) + Diphosphate in the cytosol. 2-acyl-glycerophospho-ethanolamine acyltransferase (n-C14:0), encoded by WP_011001508.1.
- 2-Acyl-sn-glycero-3-phosphoglycerol (n-C14:0) + ATP + Tetradecanoate (n-C14:0) → AMP + Phosphatidylglycerol (ditetradecanoyl, n-C14:0) + Diphosphate in the cytosol. 2-acyl-glycerophospho-glycerol acyltransferase (n-C14:0), encoded by WP_011001508.1.
- H+ + Phosphate + Cis-tetradec-7-enoyl-[acyl-carrier protein] (n-C14:1) → Acyl carrier protein + Tetradecanoyl-phosphate (n-C14:1) in the cytosol. Acyl-(acyl carrier protein):phosphate acyltransferase (C14:1), encoded by WP_011001001.1 or (WP_003268817.1 and WP_011001001.1).
- Glycerol 3-phosphate + Tetradecanoyl-phosphate (n-C14:1) → 1-tetradec-7-enoyl-sn-glycerol 3-phosphate + H+ + Phosphate in the cytosol. Acyl-phosphate:glycerol-3-phosphate acyltransferase (C14:1), encoded by WP_011002461.1.
- 1-tetradec-7-enoyl-sn-glycerol 3-phosphate + Cis-tetradec-7-enoyl-[acyl-carrier protein] (n-C14:1) → Acyl carrier protein + 1,2-ditetradec-7-enoyl-sn-glycerol 3-phosphate in the cytosol. 1-tetradec-7-enoyl-sn-glycerol 3-phosphate O-acyltransferase (n-C14:1) (EC 2.3.1.51), encoded by WP_011000481.1 or WP_011000635.1 or WP_086004997.1.
- CTP + H+ + 1,2-ditetradec-7-enoyl-sn-glycerol 3-phosphate → CDP-1,2-ditetradec-7-enoylglycerol + Diphosphate in the cytosol. CDP-diacylglycerol synthetase (n-C14:1) (EC 2.7.7.41), encoded by WP_011001358.1.
- CDP-1,2-ditetradec-7-enoylglycerol + Glycerol 3-phosphate → CMP + H+ + Phosphatidylglycerophosphate (ditetradec-7-enoyl, n-C14:1) in the cytosol. Phosphatidylglycerol synthase (n-C14:1), encoded by WP_011001022.1.
- H2O + Phosphatidylglycerophosphate (ditetradec-7-enoyl, n-C14:1) → Phosphatidylglycerol (ditetradec-7-enoyl, n-C14:1) + Phosphate in the cytosol. Phosphatidylglycerol phosphate phosphatase (n-C14:1), encoded by WP_016723757.1.
- CDP-1,2-ditetradec-7-enoylglycerol + L-Serine → CMP + H+ + Phosphatidylserine (ditetradec-7-enoyl, n-C14:1) in the cytosol. Phosphatidylserine syntase (n-C14:1), encoded by WP_011002005.1.
- H+ + Phosphatidylserine (ditetradec-7-enoyl, n-C14:1) → CO2 + Phosphatidylethanolamine (ditetradec-7-enoyl, n-C14:1) in the cytosol. Phosphatidylserine decarboxylase (n-C14:1), encoded by WP_011002006.1.
- H2O + 1,2-ditetradec-7-enoyl-sn-glycerol 3-phosphate → 1,2-Diacyl-sn-glycerol (ditetradec-7-enoyl, n-C14:1) + Phosphate in the cytosol. Phosphatidate phosphatase (n-C14:1), no gene assigned.
- 1,2-Diacyl-sn-glycerol (ditetradec-7-enoyl, n-C14:1) + ATP → ADP + H+ + 1,2-ditetradec-7-enoyl-sn-glycerol 3-phosphate in the cytosol. Diacylglycerol kinase (n-C14:1), encoded by WP_016727051.1.
- H2O + Tetradecanoyl-phosphate (n-C14:1) → 2 H+ + Phosphate + Tetradecenoate (n-C14:1) in the cytosol. Acylphosphatase (C14:1), encoded by WP_011003251.1.
- 2-Acyl-sn-glycero-3-phosphoethanolamine (n-C14:1) + ATP + Tetradecenoate (n-C14:1) → AMP + Phosphatidylethanolamine (ditetradec-7-enoyl, n-C14:1) + Diphosphate in the cytosol. 2-acyl-glycerophospho-ethanolamine acyltransferase (n-C14:1), encoded by WP_011001508.1.
- 2-Acyl-sn-glycero-3-phosphoglycerol (n-C14:1) + ATP + Tetradecenoate (n-C14:1) → AMP + Phosphatidylglycerol (ditetradec-7-enoyl, n-C14:1) + Diphosphate in the cytosol. 2-acyl-glycerophospho-glycerol acyltransferase (n-C14:1), encoded by WP_011001508.1.
- H+ + Palmitoyl-ACP (n-C16:0ACP) + Phosphate → Acyl carrier protein + Hexadecanoyl-phosphate (n-C16:0) in the cytosol. Acyl-(acyl carrier protein):phosphate acyltransferase (C16:0), encoded by WP_011001001.1 or (WP_003268817.1 and WP_011001001.1).
- Glycerol 3-phosphate + Hexadecanoyl-phosphate (n-C16:0) → 1-hexadecanoyl-sn-glycerol 3-phosphate + H+ + Phosphate in the cytosol. Acyl-phosphate:glycerol-3-phosphate acyltransferase (C16:0), encoded by WP_011002461.1.
- 1-hexadecanoyl-sn-glycerol 3-phosphate + Palmitoyl-ACP (n-C16:0ACP) → Acyl carrier protein + 1,2-dihexadecanoyl-sn-glycerol 3-phosphate in the cytosol. 1-hexadecanoyl-sn-glycerol 3-phosphate O-acyltransferase (n-C16:0) (EC 2.3.1.51), encoded by WP_011000481.1 or WP_011000635.1 or WP_086004997.1.
- CTP + H+ + 1,2-dihexadecanoyl-sn-glycerol 3-phosphate → CDP-1,2-dihexadecanoylglycerol + Diphosphate in the cytosol. CDP-diacylglycerol synthetase (n-C16:0) (EC 2.7.7.41), encoded by WP_011001358.1.
- CDP-1,2-dihexadecanoylglycerol + Myo-Inositol → CMP + H+ + Phosphatidyl 1D myo inositol in the cytosol. CDPPT160, no gene assigned.
- CDP-1,2-dihexadecanoylglycerol + Glycerol 3-phosphate → CMP + H+ + Phosphatidylglycerophosphate (dihexadecanoyl, n-C16:0) in the cytosol. Phosphatidylglycerol synthase (n-C16:0) (EC 2.7.8.5), encoded by WP_011001022.1.
- H2O + Phosphatidylglycerophosphate (dihexadecanoyl, n-C16:0) → Phosphatidylglycerol (dihexadecanoyl, n-C16:0) + Phosphate in the cytosol. Phosphatidylglycerol phosphate phosphatase (n-C16:0) (EC 3.1.3.27), encoded by WP_016723757.1.
- CDP-1,2-dihexadecanoylglycerol + L-Serine → CMP + H+ + Phosphatidylserine (dihexadecanoyl, n-C16:0) in the cytosol. Phosphatidylserine syntase (n-C16:0) (EC 2.7.8.8), encoded by WP_011002005.1.
- H+ + Phosphatidylserine (dihexadecanoyl, n-C16:0) → CO2 + Phosphatidylethanolamine (dihexadecanoyl, n-C16:0) in the cytosol. Phosphatidylserine decarboxylase (n-C16:0) (EC 4.1.1.65), encoded by WP_011002006.1.
- H2O + 1,2-dihexadecanoyl-sn-glycerol 3-phosphate → 1,2-Diacyl-sn-glycerol (dihexadecanoyl, n-C16:0) + Phosphate in the cytosol. Phosphatidate phosphatase (n-C16:0) (EC 3.1.3.4), encoded by WP_011000283.1.
- 1,2-Diacyl-sn-glycerol (dihexadecanoyl, n-C16:0) + ATP → ADP + H+ + 1,2-dihexadecanoyl-sn-glycerol 3-phosphate in the cytosol. Diacylglycerol kinase (n-C16:0) (EC 2.7.1.107), encoded by WP_016727051.1.
- H2O + Hexadecanoyl-phosphate (n-C16:0) → 2 H+ + Hexadecanoate (n-C16:0) + Phosphate in the cytosol. Acylphosphatase (C16:0), encoded by WP_011003251.1.
- 2-Acyl-sn-glycero-3-phosphoethanolamine (n-C16:0) + ATP + Hexadecanoate (n-C16:0) → AMP + Phosphatidylethanolamine (dihexadecanoyl, n-C16:0) + Diphosphate in the cytosol. 2-acyl-glycerophospho-ethanolamine acyltransferase (n-C16:0) (EC 2.3.1.40), encoded by WP_011001508.1.
- 2-Acyl-sn-glycero-3-phosphoglycerol (n-C16:0) + ATP + Hexadecanoate (n-C16:0) → AMP + Phosphatidylglycerol (dihexadecanoyl, n-C16:0) + Diphosphate in the cytosol. 2-acyl-glycerophospho-glycerol acyltransferase (n-C16:0), encoded by WP_011001508.1.
- H+ + Cis-hexadec-9-enoyl-[acyl-carrier protein] (n-C16:1) + Phosphate → Acyl carrier protein + Hexadecanoyl-phosphate (n-C16:1) in the cytosol. Acyl-(acyl carrier protein):phosphate acyltransferase (C16:1), encoded by WP_011001001.1 or (WP_003268817.1 and WP_011001001.1).
- Glycerol 3-phosphate + Hexadecanoyl-phosphate (n-C16:1) → 1-hexadec-9-enoyl-sn-glycerol 3-phosphate + H+ + Phosphate in the cytosol. Acyl-phosphate:glycerol-3-phosphate acyltransferase (C16:1), encoded by WP_011002461.1.
- 1-hexadec-9-enoyl-sn-glycerol 3-phosphate + Cis-hexadec-9-enoyl-[acyl-carrier protein] (n-C16:1) → Acyl carrier protein + 1,2-dihexadec-9-enoyl-sn-glycerol 3-phosphate in the cytosol. 1-hexadec-7-enoyl-sn-glycerol 3-phosphate O-acyltransferase (n-C16:1) (EC 2.3.1.51), encoded by WP_011000481.1 or WP_011000635.1 or WP_086004997.1.
- CTP + H+ + 1,2-dihexadec-9-enoyl-sn-glycerol 3-phosphate → CDP-1,2-dihexadec-9-enoylglycerol + Diphosphate in the cytosol. CDP-diacylglycerol synthetase (n-C16:1) (EC 2.7.7.41), encoded by WP_011001358.1.
- CDP-1,2-dihexadec-9-enoylglycerol + Glycerol 3-phosphate → CMP + H+ + Phosphatidylglycerophosphate (dihexadec-9-enoyl, n-C16:1) in the cytosol. Phosphatidylglycerol synthase (n-C16:1) (EC 2.7.8.5), encoded by WP_011001022.1.
- H2O + Phosphatidylglycerophosphate (dihexadec-9-enoyl, n-C16:1) → Phosphatidylglycerol (dihexadec-9-enoyl, n-C16:1) + Phosphate in the cytosol. Phosphatidylglycerol phosphate phosphatase (n-C16:1) (EC 3.1.3.27), encoded by WP_016723757.1.
- CDP-1,2-dihexadec-9-enoylglycerol + L-Serine → CMP + H+ + Phosphatidylserine (dihexadec-9-enoyl, n-C16:1) in the cytosol. Phosphatidylserine syntase (n-C16:1) (EC 2.7.8.8), encoded by WP_011002005.1.
- H+ + Phosphatidylserine (dihexadec-9-enoyl, n-C16:1) → CO2 + Phosphatidylethanolamine (dihexadec-9enoyl, n-C16:1) in the cytosol. Phosphatidylserine decarboxylase (n-C16:1) (EC 4.1.1.65), encoded by WP_011002006.1.
- H2O + 1,2-dihexadec-9-enoyl-sn-glycerol 3-phosphate → 1,2-Diacyl-sn-glycerol (dihexadec-9-enoyl, n-C16:1) + Phosphate in the cytosol. Phosphatidate phosphatase (n-C16:1), no gene assigned.
- 1,2-Diacyl-sn-glycerol (dihexadec-9-enoyl, n-C16:1) + ATP → ADP + H+ + 1,2-dihexadec-9-enoyl-sn-glycerol 3-phosphate in the cytosol. Diacylglycerol kinase (n-C16:1), encoded by WP_016727051.1.
- H2O + Hexadecanoyl-phosphate (n-C16:1) → 2 H+ + Hexadecenoate (n-C16:1) + Phosphate in the cytosol. Acylphosphatase (C16:1), encoded by WP_011003251.1.
- 2-Acyl-sn-glycero-3-phosphoethanolamine (n-C16:1) + ATP + Hexadecenoate (n-C16:1) → AMP + Phosphatidylethanolamine (dihexadec-9enoyl, n-C16:1) + Diphosphate in the cytosol. 2-acyl-glycerophospho-ethanolamine acyltransferase (n-C16:1), encoded by WP_011001508.1.
- 2-Acyl-sn-glycero-3-phosphoglycerol (n-C16:1) + ATP + Hexadecenoate (n-C16:1) → AMP + Phosphatidylglycerol (dihexadec-9-enoyl, n-C16:1) + Diphosphate in the cytosol. 2-acyl-glycerophospho-glycerol acyltransferase (n-C16:1), encoded by WP_011001508.1.
- H+ + Octadecanoyl-ACP (n-C18:0ACP) + Phosphate → Acyl carrier protein + Octadecanoyl-phosphate (n-C18:0) in the cytosol. Acyl-(acyl carrier protein):phosphate acyltransferase (C18:0), encoded by WP_011001001.1 or (WP_003268817.1 and WP_011001001.1).
- Glycerol 3-phosphate + Octadecanoyl-phosphate (n-C18:0) → 1-octadecanoyl-sn-glycerol 3-phosphate + H+ + Phosphate in the cytosol. Acyl-phosphate:glycerol-3-phosphate acyltransferase (C18:0), encoded by WP_011002461.1.
- 1-octadecanoyl-sn-glycerol 3-phosphate + Octadecanoyl-ACP (n-C18:0ACP) → Acyl carrier protein + 1,2-dioctadecanoyl-sn-glycerol 3-phosphate in the cytosol. 1-octadecanoyl-sn-glycerol 3-phosphate O-acyltransferase (n-C18:0) (EC 2.3.1.51), encoded by WP_011000481.1 or WP_011000635.1 or WP_086004997.1.
- CTP + H+ + 1,2-dioctadecanoyl-sn-glycerol 3-phosphate → CDP-1,2-dioctadecanoylglycerol + Diphosphate in the cytosol. CDP-diacylglycerol synthetase (n-C18:0) (EC 2.7.7.41), encoded by WP_011001358.1.
- CDP-1,2-dioctadecanoylglycerol + Glycerol 3-phosphate → CMP + H+ + Phosphatidylglycerophosphate (dioctadecanoyl, n-C18:0) in the cytosol. Phosphatidylglycerol synthase (n-C18:0) (EC 2.7.8.5), encoded by WP_011001022.1.
- H2O + Phosphatidylglycerophosphate (dioctadecanoyl, n-C18:0) → Phosphatidylglycerol (dioctadecanoyl, n-C18:0) + Phosphate in the cytosol. Phosphatidylglycerol phosphate phosphatase (n-C18:0) (EC 3.1.3.27), encoded by WP_016723757.1.
- CDP-1,2-dioctadecanoylglycerol + L-Serine → CMP + H+ + Phosphatidylserine (dioctadecanoyl, n-C18:0) in the cytosol. Phosphatidylserine syntase (n-C18:0) (EC 2.7.8.8), encoded by WP_011002005.1.
- H+ + Phosphatidylserine (dioctadecanoyl, n-C18:0) → CO2 + Phosphatidylethanolamine (dioctadecanoyl, n-C18:0) in the cytosol. Phosphatidylserine decarboxylase (n-C18:0) (EC 4.1.1.65), encoded by WP_011002006.1.
- H2O + 1,2-dioctadecanoyl-sn-glycerol 3-phosphate → 1,2-Diacyl-sn-glycerol (dioctadecanoyl, n-C18:0) + Phosphate in the cytosol. Phosphatidate phosphatase (n-C18:0), no gene assigned.
- 1,2-Diacyl-sn-glycerol (dioctadecanoyl, n-C18:0) + ATP → ADP + H+ + 1,2-dioctadecanoyl-sn-glycerol 3-phosphate in the cytosol. Diacylglycerol kinase (n-C18:0), encoded by WP_016727051.1.
- H2O + Octadecanoyl-phosphate (n-C18:0) → 2 H+ + Octadecanoate (n-C18:0) + Phosphate in the cytosol. Acylphosphatase (C18:0), encoded by WP_011003251.1.
- 2-Acyl-sn-glycero-3-phosphoethanolamine (n-C18:0) + ATP + Octadecanoate (n-C18:0) → AMP + Phosphatidylethanolamine (dioctadecanoyl, n-C18:0) + Diphosphate in the cytosol. 2-acyl-glycerophospho-ethanolamine acyltransferase (n-C18:0) (EC 2.3.1.40), encoded by WP_011001508.1.
- 2-Acyl-sn-glycero-3-phosphoglycerol (n-C18:0) + ATP + Octadecanoate (n-C18:0) → AMP + Phosphatidylglycerol (dioctadecanoyl, n-C18:0) + Diphosphate in the cytosol. 2-acyl-glycerophospho-glycerol acyltransferase (n-C18:0), encoded by WP_011001508.1.
- H+ + Cis-octadec-11-enoyl-[acyl-carrier protein] (n-C18:1) + Phosphate → Acyl carrier protein + Octadecanoyl-phosphate (n-C18:1) in the cytosol. Acyl-(acyl carrier protein):phosphate acyltransferase (C18:1), encoded by WP_011001001.1 or (WP_003268817.1 and WP_011001001.1).
- Glycerol 3-phosphate + Octadecanoyl-phosphate (n-C18:1) → 1-octadec-11-enoyl-sn-glycerol 3-phosphate + H+ + Phosphate in the cytosol. Acyl-phosphate:glycerol-3-phosphate acyltransferase (C18:1), encoded by WP_011002461.1.
- 1-octadec-11-enoyl-sn-glycerol 3-phosphate + Cis-octadec-11-enoyl-[acyl-carrier protein] (n-C18:1) → Acyl carrier protein + 1,2-dioctadec-11-enoyl-sn-glycerol 3-phosphate in the cytosol. 1-octadec-7-enoyl-sn-glycerol 3-phosphate O-acyltransferase (n-C18:1) (EC 2.3.1.51), encoded by WP_011000481.1 or WP_011000635.1 or WP_086004997.1.
- CTP + H+ + 1,2-dioctadec-11-enoyl-sn-glycerol 3-phosphate → CDP-1,2-dioctadec-11-enoylglycerol + Diphosphate in the cytosol. CDP-diacylglycerol synthetase (n-C18:1) (EC 2.7.7.41), encoded by WP_011001358.1.
- CDP-1,2-dioctadec-11-enoylglycerol + Glycerol 3-phosphate → CMP + H+ + Phosphatidylglycerophosphate (dioctadec-11-enoyl, n-C18:1) in the cytosol. Phosphatidylglycerol synthase (n-C18:1) (EC 2.7.8.5), encoded by WP_011001022.1.
- H2O + Phosphatidylglycerophosphate (dioctadec-11-enoyl, n-C18:1) → Phosphatidylglycerol (dioctadec-11-enoyl, n-C18:1) + Phosphate in the cytosol. Phosphatidylglycerol phosphate phosphatase (n-C18:1) (EC 3.1.3.27), encoded by WP_016723757.1.
- CDP-1,2-dioctadec-11-enoylglycerol + L-Serine → CMP + H+ + Phosphatidylserine (dioctadec-11-enoyl, n-C18:1) in the cytosol. Phosphatidylserine syntase (n-C18:1) (EC 2.7.8.8), encoded by WP_011002005.1.

Subsystem: Glycerophospholipid metabolism